Pathway: Metabolic pathways - Thermosipho melanesiensis (part 2 of 5)
KEGG pathway tme01100
Organism: Thermosipho melanesiensis (Prokaryotes > Bacteria > Thermotogota > Thermosipho)
Derived from the reference map by orthology, which does not show that the pathway is active here.

Tetrahydrofolate biosynthesis, GTP => THF (module M00126, partly present)
(10) From the product of step 8: 6-Hydroxymethyl-7,8-dihydropterin diphosphate <=> Dihydropteroate. 6-Hydroxymethyl-7,8-dihydropterin diphosphate + 4-Aminobenzoate <=> Diphosphate + Dihydropteroate (R03067, EC 2.5.1.15). Catalysed by dihydropteroate synthase: Tmel_0868.
(11) Dihydropteroate <=> Dihydrofolate. ATP + Dihydropteroate + L-Glutamate <=> ADP + Orthophosphate + Dihydrofolate (R02237, EC 6.3.2.12, 6.3.2.17). Catalysed by dihydrofolate synthase / folylpolyglutamate synthase: Tmel_1568.
(12) Dihydrofolate <=> Tetrahydrofolate. Tetrahydrofolate + NAD+ <=> Dihydrofolate + NADH + H+ (R00936, EC 1.5.1.3). Catalysed by dihydrofolate reductase: Tmel_0646. Alternatively: Tetrahydrofolate + NADP+ <=> Dihydrofolate + NADPH + H+ (R00939, EC 1.5.1.3). Catalysed by dihydrofolate reductase: Tmel_0646.

Cobalamin biosynthesis, anaerobic, uroporphyrinogen III => sirohydrochlorin => cobyrinate a,c-diamide (module M00924, partly present)
(1) Uroporphyrinogen III <=> Precorrin 2. 2 S-Adenosyl-L-methionine + Uroporphyrinogen III <=> 2 S-Adenosyl-L-homocysteine + Precorrin 2 (R03194, EC 2.1.1.107). Catalysed by uroporphyrinogen III methyltransferase / synthase: Tmel_0708.
(2) Precorrin 2 <=> Sirohydrochlorin. Precorrin 2 + NAD+ <=> Sirohydrochlorin + NADH + H+ (R03947, EC 1.3.1.76). Catalysed by precorrin-2 dehydrogenase: Tmel_0710.
(3) Sirohydrochlorin <=> Cobalt-sirohydrochlorin. Sirohydrochlorin + Cobalt ion <=> Cobalt-sirohydrochlorin + 2 H+ (R05807, EC 4.99.1.3). Catalysed by sirohydrochlorin cobaltochelatase: Tmel_0696.
(4) Cobalt-sirohydrochlorin <=> Cobalt-factor III. Cobalt-sirohydrochlorin + S-Adenosyl-L-methionine <=> Cobalt-factor III + S-Adenosyl-L-homocysteine (R05808, EC 2.1.1.151). Catalysed by precorrin-2/cobalt-factor-2 C20-methyltransferase: Tmel_0701.
(5) Cobalt-factor III <=> Cobalt-precorrin 4. S-Adenosyl-L-methionine + Cobalt-factor III + Reduced acceptor <=> S-Adenosyl-L-homocysteine + Cobalt-precorrin 4 + Acceptor (R11580, EC 2.1.1.272). Catalysed by precorrin-3B C17-methyltransferase / cobalt-factor III methyltransferase: Tmel_0704.
(6) Cobalt-precorrin 4 <=> Cobalt-precorrin 5A. Cobalt-precorrin 4 + S-Adenosyl-L-methionine <=> Cobalt-precorrin 5A + S-Adenosyl-L-homocysteine (R05810, EC 2.1.1.271). Catalysed by precorrin-4/cobalt-precorrin-4 C11-methyltransferase: Tmel_0702.
(7) Cobalt-precorrin 5A <=> Cobalt-precorrin 5B. Cobalt-precorrin 5A + H2O <=> Cobalt-precorrin 5B + Acetaldehyde (R07772, EC 3.7.1.12). Catalysed by cobalt-precorrin 5A hydrolase: Tmel_0703.
(8) Cobalt-precorrin 5B <=> Cobalt-precorrin 6. Cobalt-precorrin 5B + S-Adenosyl-L-methionine <=> Cobalt-precorrin 6 + S-Adenosyl-L-homocysteine (R07773, EC 2.1.1.195). Catalysed by cobalt-precorrin-5B (C1)-methyltransferase: Tmel_0698.
(9) Cobalt-precorrin 6 <=> Cobalt-dihydro-precorrin 6. Cobalt-precorrin 6 + NADH + H+ <=> Cobalt-dihydro-precorrin 6 + NAD+ (R05812, EC 1.3.1.106). Catalysed by precorrin-6A/cobalt-precorrin-6A reductase: Tmel_0705.
(10) Cobalt-dihydro-precorrin 6 <=> Cobalt-precorrin 7. Cobalt-dihydro-precorrin 6 + S-Adenosyl-L-methionine <=> Cobalt-precorrin 7 + S-Adenosyl-L-homocysteine + CO2 (R07774, EC 2.1.1.196). Catalysed by cobalt-precorrin-6B (C15)-methyltransferase: Tmel_0700.
(11) Cobalt-precorrin 7 <=> Cobalt-precorrin 8. Cobalt-precorrin 7 + S-Adenosyl-L-methionine <=> Cobalt-precorrin 8 + S-Adenosyl-L-homocysteine (R07775, EC 2.1.1.289). Catalysed by cobalt-precorrin-7 (C5)-methyltransferase: Tmel_0699.
(12) Cobalt-precorrin 8 <=> Cobyrinate (R05814, EC 5.4.99.60). Catalysed by precorrin-8X/cobalt-precorrin-8 methylmutase: Tmel_0697.
(13) Cobyrinate <=> Cob(II)yrinate a,c diamide. Reaction R05815. No gene is listed for this step.

De novo purine biosynthesis, PRPP + glutamine => IMP (module M00048, partly present)
(1) 5-Phospho-alpha-D-ribose 1-diphosphate + L-Glutamine <=> 5-Phosphoribosylamine. 5-Phosphoribosylamine + Diphosphate + L-Glutamate <=> L-Glutamine + 5-Phospho-alpha-D-ribose 1-diphosphate + H2O (R01072, EC 2.4.2.14). Catalysed by amidophosphoribosyltransferase: Tmel_0389.
(2) 5-Phosphoribosylamine <=> 5'-Phosphoribosylglycinamide. ATP + 5-Phosphoribosylamine + Glycine <=> ADP + Orthophosphate + 5'-Phosphoribosylglycinamide (R04144, EC 6.3.4.13). Catalysed by phosphoribosylamine---glycine ligase: Tmel_0386.
(3) 5'-Phosphoribosylglycinamide <=> 5'-Phosphoribosyl-N-formylglycinamide. 10-Formyltetrahydrofolate + 5'-Phosphoribosylglycinamide <=> Tetrahydrofolate + 5'-Phosphoribosyl-N-formylglycinamide (R04325, EC 2.1.2.2). Catalysed by phosphoribosylglycinamide formyltransferase 1: Tmel_0388, Tmel_0510.
(4) 5'-Phosphoribosyl-N-formylglycinamide <=> 2-(Formamido)-N1-(5'-phosphoribosyl)acetamidine. ATP + 5'-Phosphoribosyl-N-formylglycinamide + L-Glutamine + H2O <=> ADP + Orthophosphate + 2-(Formamido)-N1-(5'-phosphoribosyl)acetamidine + L-Glutamate (R04463, EC 6.3.5.3). Catalysed by phosphoribosylformylglycinamidine synthase subunit PurS: Tmel_1234; phosphoribosylformylglycinamidine synthase subunit PurQ / glutaminase: Tmel_1235; phosphoribosylformylglycinamidine synthase subunit PurL: Tmel_1236.
(5) 2-(Formamido)-N1-(5'-phosphoribosyl)acetamidine <=> Aminoimidazole ribotide. ATP + 2-(Formamido)-N1-(5'-phosphoribosyl)acetamidine <=> ADP + Orthophosphate + Aminoimidazole ribotide (R04208, EC 6.3.3.1). Catalysed by phosphoribosylformylglycinamidine cyclo-ligase: Tmel_0385.
(6) Aminoimidazole ribotide <=> 5-Carboxyamino-1-(5-phospho-D-ribosyl)imidazole. Reaction R07404. No gene is listed for this step.
(7) 5-Carboxyamino-1-(5-phospho-D-ribosyl)imidazole <=> 1-(5-Phospho-D-ribosyl)-5-amino-4-imidazolecarboxylate (R07405, EC 5.4.99.18). Catalysed by 5-(carboxyamino)imidazole ribonucleotide mutase: Tmel_1232.
(8) 1-(5-Phospho-D-ribosyl)-5-amino-4-imidazolecarboxylate <=> 1-(5'-Phosphoribosyl)-5-amino-4-(N-succinocarboxamide)-imidazole. ATP + 1-(5-Phospho-D-ribosyl)-5-amino-4-imidazolecarboxylate + L-Aspartate <=> ADP + Orthophosphate + 1-(5'-Phosphoribosyl)-5-amino-4-(N-succinocarboxamide)-imidazole (R04591, EC 6.3.2.6). Catalysed by phosphoribosylaminoimidazole-succinocarboxamide synthase: Tmel_1233.
(9) 1-(5'-Phosphoribosyl)-5-amino-4-(N-succinocarboxamide)-imidazole <=> 1-(5'-Phosphoribosyl)-5-amino-4-imidazolecarboxamide. 1-(5'-Phosphoribosyl)-5-amino-4-(N-succinocarboxamide)-imidazole <=> Fumarate + 1-(5'-Phosphoribosyl)-5-amino-4-imidazolecarboxamide (R04559, EC 4.3.2.2). Catalysed by adenylosuccinate lyase: Tmel_1243.
(10) 1-(5'-Phosphoribosyl)-5-amino-4-imidazolecarboxamide <=> 1-(5'-Phosphoribosyl)-5-formamido-4-imidazolecarboxamide. 10-Formyltetrahydrofolate + 1-(5'-Phosphoribosyl)-5-amino-4-imidazolecarboxamide <=> Tetrahydrofolate + 1-(5'-Phosphoribosyl)-5-formamido-4-imidazolecarboxamide (R04560, EC 2.1.2.3). Catalysed by phosphoribosylaminoimidazolecarboxamide formyltransferase / IMP cyclohydrolase: Tmel_0387, Tmel_1545.
(11) 1-(5'-Phosphoribosyl)-5-formamido-4-imidazolecarboxamide <=> IMP. IMP + H2O <=> 1-(5'-Phosphoribosyl)-5-formamido-4-imidazolecarboxamide (R01127, EC 3.5.4.10). Catalysed by phosphoribosylaminoimidazolecarboxamide formyltransferase / IMP cyclohydrolase: Tmel_0387, Tmel_1545.

Lysine biosynthesis, acetyl-DAP pathway, aspartate => lysine (module M00525, partly present)
(1) L-Aspartate <=> 4-Phospho-L-aspartate. ATP + L-Aspartate <=> ADP + 4-Phospho-L-aspartate (R00480, EC 2.7.2.4). Catalysed by aspartate kinase: Tmel_0734, Tmel_1878.
(2) 4-Phospho-L-aspartate <=> L-Aspartate 4-semialdehyde. L-Aspartate 4-semialdehyde + Orthophosphate + NADP+ <=> 4-Phospho-L-aspartate + NADPH + H+ (R02291, EC 1.2.1.11). Catalysed by aspartate-semialdehyde dehydrogenase: Tmel_1873.
(3) L-Aspartate 4-semialdehyde <=> (2S,4S)-4-Hydroxy-2,3,4,5-tetrahydrodipicolinate. L-Aspartate 4-semialdehyde + Pyruvate <=> (2S,4S)-4-Hydroxy-2,3,4,5-tetrahydrodipicolinate + H2O (R10147, EC 4.3.3.7). Catalysed by 4-hydroxy-tetrahydrodipicolinate synthase: Tmel_1875.
(4) (2S,4S)-4-Hydroxy-2,3,4,5-tetrahydrodipicolinate <=> 2,3,4,5-Tetrahydrodipicolinate. 2,3,4,5-Tetrahydrodipicolinate + NAD+ + H2O <=> (2S,4S)-4-Hydroxy-2,3,4,5-tetrahydrodipicolinate + NADH + H+ (R04198, EC 1.17.1.8). Catalysed by 4-hydroxy-tetrahydrodipicolinate reductase: Tmel_1876. Alternatively: 2,3,4,5-Tetrahydrodipicolinate + NADP+ + H2O <=> (2S,4S)-4-Hydroxy-2,3,4,5-tetrahydrodipicolinate + NADPH + H+ (R04199, EC 1.17.1.8). Catalysed by 4-hydroxy-tetrahydrodipicolinate reductase: Tmel_1876.
(5) 2,3,4,5-Tetrahydrodipicolinate <=> N-Acetyl-L-2-amino-6-oxopimelate. 2,3,4,5-Tetrahydrodipicolinate + Acetyl-CoA + H2O <=> N-Acetyl-L-2-amino-6-oxopimelate + CoA (R04364, EC 2.3.1.89). Catalysed by tetrahydrodipicolinate N-acetyltransferase: Tmel_1877.
(6) N-Acetyl-L-2-amino-6-oxopimelate <=> N6-Acetyl-LL-2,6-diaminoheptanedioate. Reaction R04467. No gene is listed for this step.
(7) N6-Acetyl-LL-2,6-diaminoheptanedioate <=> LL-2,6-Diaminoheptanedioate. N6-Acetyl-LL-2,6-diaminoheptanedioate + H2O <=> Acetate + LL-2,6-Diaminoheptanedioate (R02733, EC 3.5.1.47). Catalysed by N-acetyldiaminopimelate deacetylase: Tmel_1044.
(8) LL-2,6-Diaminoheptanedioate <=> meso-2,6-Diaminoheptanedioate (R02735, EC 5.1.1.7). Catalysed by diaminopimelate epimerase: Tmel_1874.
(9) meso-2,6-Diaminoheptanedioate <=> L-Lysine. meso-2,6-Diaminoheptanedioate <=> L-Lysine + CO2 (R00451, EC 4.1.1.20). Catalysed by diaminopimelate decarboxylase: Tmel_1043.

Lysine biosynthesis, succinyl-DAP pathway, aspartate => lysine (module M00016, partly present)
(1) L-Aspartate <=> 4-Phospho-L-aspartate. Reaction R00480 (Tmel_0734, Tmel_1878), as in step 1 of module M00525.
(2) 4-Phospho-L-aspartate <=> L-Aspartate 4-semialdehyde. Reaction R02291 (Tmel_1873), as in step 2 of module M00525.
(3) L-Aspartate 4-semialdehyde <=> (2S,4S)-4-Hydroxy-2,3,4,5-tetrahydrodipicolinate. Reaction R10147 (Tmel_1875), as in step 3 of module M00525.
(4) (2S,4S)-4-Hydroxy-2,3,4,5-tetrahydrodipicolinate <=> 2,3,4,5-Tetrahydrodipicolinate. Reaction R04198 (Tmel_1876), as in step 4 of module M00525. Alternatively: Reaction R04199 (Tmel_1876), as in step 4 of module M00525.
(5) 2,3,4,5-Tetrahydrodipicolinate <=> N-Succinyl-2-L-amino-6-oxoheptanedioate. Reaction R04365. No gene is listed for this step.
(6) N-Succinyl-2-L-amino-6-oxoheptanedioate <=> N-Succinyl-LL-2,6-diaminoheptanedioate. N-Succinyl-LL-2,6-diaminoheptanedioate + 2-Oxoglutarate <=> N-Succinyl-2-L-amino-6-oxoheptanedioate + L-Glutamate (R04475, EC 2.6.1.17). Catalysed by acetylornithine/N-succinyldiaminopimelate aminotransferase: Tmel_1879.
(7) N-Succinyl-LL-2,6-diaminoheptanedioate <=> LL-2,6-Diaminoheptanedioate. N-Succinyl-LL-2,6-diaminoheptanedioate + H2O <=> Succinate + LL-2,6-Diaminoheptanedioate (R02734, EC 3.5.1.18). Catalysed by succinyl-diaminopimelate desuccinylase: Tmel_1723, Tmel_1892.
(8) LL-2,6-Diaminoheptanedioate <=> meso-2,6-Diaminoheptanedioate. Reaction R02735 (Tmel_1874), as in step 8 of module M00525.
(9) meso-2,6-Diaminoheptanedioate <=> L-Lysine. Reaction R00451 (Tmel_1043), as in step 9 of module M00525.

Cobalamin biosynthesis, cobyrinate a,c-diamide => cobalamin (module M00122, partly present)
(1) Cob(II)yrinate a,c diamide <=> Adenosyl cobyrinate a,c diamide. 2 ATP + 2 Cob(II)yrinate a,c diamide + [Reduced NADPH---hemoprotein reductase] <=> 2 Triphosphate + 2 Adenosyl cobyrinate a,c diamide + [Oxidized NADPH---hemoprotein reductase] (R12184, EC 2.5.1.17). Catalysed by cob(I)alamin adenosyltransferase: Tmel_1778; cob(I)alamin adenosyltransferase: Tmel_0861.
(2) Adenosyl cobyrinate a,c diamide <=> Adenosyl cobyrinate hexaamide. Adenosyl cobyrinate a,c diamide + 4 L-Glutamine + 4 ATP + 4 H2O <=> Adenosyl cobyrinate hexaamide + 4 L-Glutamate + 4 Orthophosphate + 4 ADP (R05225, EC 6.3.5.10). Catalysed by adenosylcobyric acid synthase: Tmel_0858.
(3) Adenosyl cobyrinate hexaamide <=> Adenosyl cobinamide. ATP + Adenosyl cobyrinate hexaamide + (R)-1-Aminopropan-2-ol <=> ADP + Orthophosphate + Adenosyl cobinamide (R07302, EC 6.3.1.10). Catalysed by adenosylcobinamide-phosphate synthase: Tmel_0859.
(4) Adenosyl cobinamide <=> Adenosyl cobinamide phosphate. Adenosyl cobinamide + ATP <=> Adenosyl cobinamide phosphate + ADP (R05221, EC 2.7.1.156). Catalysed by adenosylcobinamide kinase / adenosylcobinamide-phosphate guanylyltransferase: Tmel_0855. Alternatively: Adenosyl cobinamide + GTP <=> Adenosyl cobinamide phosphate + GDP (R06558, EC 2.7.1.156). Catalysed by adenosylcobinamide kinase / adenosylcobinamide-phosphate guanylyltransferase: Tmel_0855.
  Alternative to steps 3-4: Adenosyl cobyrinate hexaamide <=> Adenosyl cobinamide phosphate. Adenosyl cobyrinate hexaamide + D-1-Aminopropan-2-ol O-phosphate + ATP <=> Adenosyl cobinamide phosphate + ADP + Orthophosphate (R06529, EC 6.3.1.10). Catalysed by adenosylcobinamide-phosphate synthase: Tmel_0859.
(5) Adenosyl cobinamide phosphate <=> Adenosine-GDP-cobinamide. Adenosyl cobinamide phosphate + GTP <=> Adenosine-GDP-cobinamide + Diphosphate (R05222, EC 2.7.7.62). Catalysed by adenosylcobinamide kinase / adenosylcobinamide-phosphate guanylyltransferase: Tmel_0855.
(6) New starting compound: Dimethylbenzimidazole <=> N1-(5-Phospho-alpha-D-ribosyl)-5,6-dimethylbenzimidazole. Nicotinate D-ribonucleotide + Dimethylbenzimidazole <=> Nicotinate + N1-(5-Phospho-alpha-D-ribosyl)-5,6-dimethylbenzimidazole + H+ (R04148, EC 2.4.2.21). Catalysed by nicotinate-nucleotide--dimethylbenzimidazole phosphoribosyltransferase: Tmel_0695, Tmel_0854.
(7) N1-(5-Phospho-alpha-D-ribosyl)-5,6-dimethylbenzimidazole <=> alpha-Ribazole. Reaction R04594. No gene is listed for this step.
(8) Adenosine-GDP-cobinamide + alpha-Ribazole <=> Cobamide coenzyme. Cobamide coenzyme + GMP <=> Adenosine-GDP-cobinamide + alpha-Ribazole (R05223, EC 2.7.8.26). Catalysed by adenosylcobinamide-GDP ribazoletransferase: Tmel_0857.

Riboflavin biosynthesis, plants and bacteria, GTP => riboflavin/FMN/FAD (module M00125, partly present)
(1) GTP <=> 2,5-Diamino-6-(5-phospho-D-ribosylamino)pyrimidin-4(3H)-one. GTP + 4 H2O <=> Formate + 2,5-Diamino-6-(5-phospho-D-ribosylamino)pyrimidin-4(3H)-one + 2 Orthophosphate (R00425, EC 3.5.4.25). Catalysed by 3,4-dihydroxy 2-butanone 4-phosphate synthase / GTP cyclohydrolase II: Tmel_0043.
(2) 2,5-Diamino-6-(5-phospho-D-ribosylamino)pyrimidin-4(3H)-one <=> 5-Amino-6-(5'-phosphoribosylamino)uracil. 2,5-Diamino-6-(5-phospho-D-ribosylamino)pyrimidin-4(3H)-one + H2O <=> 5-Amino-6-(5'-phosphoribosylamino)uracil + Ammonia (R03459, EC 3.5.4.26). Catalysed by diaminohydroxyphosphoribosylaminopyrimidine deaminase / 5-amino-6-(5-phosphoribosylamino)uracil reductase: Tmel_0045.
(3) 5-Amino-6-(5'-phosphoribosylamino)uracil <=> 5-Amino-6-(5'-phospho-D-ribitylamino)uracil. 5-Amino-6-(5'-phospho-D-ribitylamino)uracil + NADP+ <=> 5-Amino-6-(5'-phosphoribosylamino)uracil + NADPH + H+ (R03458, EC 1.1.1.193). Catalysed by diaminohydroxyphosphoribosylaminopyrimidine deaminase / 5-amino-6-(5-phosphoribosylamino)uracil reductase: Tmel_0045.
(4) 5-Amino-6-(5'-phospho-D-ribitylamino)uracil <=> 5-Amino-6-(1-D-ribitylamino)uracil. Reaction R07280. No gene is listed for this step.
(5) New starting compound: D-Ribulose 5-phosphate <=> L-3,4-Dihydroxybutan-2-one 4-phosphate. D-Ribulose 5-phosphate <=> L-3,4-Dihydroxybutan-2-one 4-phosphate + Formate (R07281, EC 4.1.99.12). Catalysed by 3,4-dihydroxy 2-butanone 4-phosphate synthase / GTP cyclohydrolase II: Tmel_0043.
(6) 5-Amino-6-(1-D-ribitylamino)uracil + L-3,4-Dihydroxybutan-2-one 4-phosphate <=> 6,7-Dimethyl-8-(D-ribityl)lumazine. 5-Amino-6-(1-D-ribitylamino)uracil + L-3,4-Dihydroxybutan-2-one 4-phosphate <=> 6,7-Dimethyl-8-(D-ribityl)lumazine + 2 H2O + Orthophosphate (R04457, EC 2.5.1.78). Catalysed by 6,7-dimethyl-8-ribityllumazine synthase: Tmel_0042.
(7) 6,7-Dimethyl-8-(D-ribityl)lumazine <=> Riboflavin. 2 6,7-Dimethyl-8-(D-ribityl)lumazine <=> Riboflavin + 5-Amino-6-(1-D-ribitylamino)uracil (R00066, EC 2.5.1.9). Catalysed by riboflavin synthase: Tmel_0044.
(8) Riboflavin <=> FMN. ATP + Riboflavin <=> ADP + FMN (R00549, EC 2.7.1.26). Catalysed by riboflavin kinase / FMN adenylyltransferase: Tmel_0437.
(9) FMN <=> FAD. ATP + FMN <=> Diphosphate + FAD (R00161, EC 2.7.7.2). Catalysed by riboflavin kinase / FMN adenylyltransferase: Tmel_0437.

Deoxyribonucleotide biosynthesis, ADP/GDP/CDP/UDP => dATP/dGTP/dCTP/dUTP (module M00053, partly present)
(1) ADP <=> dADP. dADP + Thioredoxin disulfide + H2O <=> Thioredoxin + ADP (R02017, EC 1.17.4.1). Catalysed by ribonucleoside-diphosphate reductase alpha chain: Tmel_0606.
(2) dADP <=> dATP. ATP + dADP <=> ADP + dATP (R01137, EC 2.7.4.6). Catalysed by nucleoside-diphosphate kinase: Tmel_0381.
(3) New starting compound: GDP <=> dGDP. dGDP + Thioredoxin disulfide + H2O <=> GDP + Thioredoxin (R02019, EC 1.17.4.1). Catalysed by ribonucleoside-diphosphate reductase alpha chain: Tmel_0606.
(4) dGDP <=> dGTP. ATP + dGDP <=> ADP + dGTP (R01857, EC 2.7.4.6). Catalysed by nucleoside-diphosphate kinase: Tmel_0381.
(5) New starting compound: CDP <=> dCDP. dCDP + Thioredoxin disulfide + H2O <=> Thioredoxin + CDP (R02024, EC 1.17.4.1). Catalysed by ribonucleoside-diphosphate reductase alpha chain: Tmel_0606.
(6) dCDP <=> dCTP. ATP + dCDP <=> ADP + dCTP (R02326, EC 2.7.4.6). Catalysed by nucleoside-diphosphate kinase: Tmel_0381.
(7) New starting compound: UDP <=> dUDP. dUDP + Thioredoxin disulfide + H2O <=> Thioredoxin + UDP (R02018, EC 1.17.4.1). Catalysed by ribonucleoside-diphosphate reductase alpha chain: Tmel_0606.
(8) dUDP <=> dUTP. ATP + dUDP <=> ADP + dUTP (R02331, EC 2.7.4.6). Catalysed by nucleoside-diphosphate kinase: Tmel_0381.

C5 isoprenoid biosynthesis, non-mevalonate pathway (module M00096, partly present)
(1) D-Glyceraldehyde 3-phosphate + Pyruvate <=> 1-Deoxy-D-xylulose 5-phosphate. Pyruvate + D-Glyceraldehyde 3-phosphate <=> 1-Deoxy-D-xylulose 5-phosphate + CO2 (R05636, EC 2.2.1.7). Catalysed by 1-deoxy-D-xylulose-5-phosphate synthase: Tmel_0252.
(2) 1-Deoxy-D-xylulose 5-phosphate <=> 2-C-Methyl-D-erythritol 4-phosphate. 2-C-Methyl-D-erythritol 4-phosphate + NADP+ <=> 1-Deoxy-D-xylulose 5-phosphate + NADPH + H+ (R05688, EC 1.1.1.267). Catalysed by 1-deoxy-D-xylulose-5-phosphate reductoisomerase: Tmel_0037.
(3) 2-C-Methyl-D-erythritol 4-phosphate <=> 4-(Cytidine 5'-diphospho)-2-C-methyl-D-erythritol. Reaction R05633. No gene is listed for this step.
(4) 4-(Cytidine 5'-diphospho)-2-C-methyl-D-erythritol <=> 2-Phospho-4-(cytidine 5'-diphospho)-2-C-methyl-D-erythritol. 4-(Cytidine 5'-diphospho)-2-C-methyl-D-erythritol + ATP <=> 2-Phospho-4-(cytidine 5'-diphospho)-2-C-methyl-D-erythritol + ADP (R05634, EC 2.7.1.148). Catalysed by 4-diphosphocytidyl-2-C-methyl-D-erythritol kinase: Tmel_0318.
(5) 2-Phospho-4-(cytidine 5'-diphospho)-2-C-methyl-D-erythritol <=> 2-C-Methyl-D-erythritol 2,4-cyclodiphosphate. 2-Phospho-4-(cytidine 5'-diphospho)-2-C-methyl-D-erythritol <=> 2-C-Methyl-D-erythritol 2,4-cyclodiphosphate + CMP (R05637, EC 4.6.1.12). Catalysed by 2-C-methyl-D-erythritol 2,4-cyclodiphosphate synthase: Tmel_0239.
(6) 2-C-Methyl-D-erythritol 2,4-cyclodiphosphate <=> 1-Hydroxy-2-methyl-2-butenyl 4-diphosphate. 2-C-Methyl-D-erythritol 2,4-cyclodiphosphate + 2 Reduced ferredoxin <=> 1-Hydroxy-2-methyl-2-butenyl 4-diphosphate + H2O + 2 Oxidized ferredoxin (R08689, EC 1.17.7.1). Catalysed by (E)-4-hydroxy-3-methylbut-2-enyl-diphosphate synthase: Tmel_0263. Alternatively: 1-Hydroxy-2-methyl-2-butenyl 4-diphosphate + H2O + Oxidized flavodoxin <=> 2-C-Methyl-D-erythritol 2,4-cyclodiphosphate + Reduced flavodoxin (R10859, EC 1.17.7.3). Catalysed by (E)-4-hydroxy-3-methylbut-2-enyl-diphosphate synthase: Tmel_0263.
(7) 1-Hydroxy-2-methyl-2-butenyl 4-diphosphate <=> Isopentenyl diphosphate. 1-Hydroxy-2-methyl-2-butenyl 4-diphosphate + 2 Reduced ferredoxin + 2 H+ <=> Isopentenyl diphosphate + 2 Oxidized ferredoxin + H2O (R05884, EC 1.17.7.4). Catalysed by 4-hydroxy-3-methylbut-2-en-1-yl diphosphate reductase: Tmel_1623.
(8) Isopentenyl diphosphate <=> Dimethylallyl diphosphate. Reaction R01123. No gene is listed for this step.

Siroheme biosynthesis, glutamyl-tRNA => siroheme (module M00846, partly present)
(1) L-Glutamyl-tRNA(Glu) <=> (S)-4-Amino-5-oxopentanoate. L-Glutamyl-tRNA(Glu) + NADPH + H+ <=> (S)-4-Amino-5-oxopentanoate + tRNA(Glu) + NADP+ (R04109, EC 1.2.1.70). Catalysed by glutamyl-tRNA reductase: Tmel_0706.
(2) (S)-4-Amino-5-oxopentanoate <=> 5-Aminolevulinate. 5-Aminolevulinate <=> (S)-4-Amino-5-oxopentanoate (R02272, EC 5.4.3.8). Catalysed by glutamate-1-semialdehyde 2,1-aminomutase: Tmel_0711.
(3) 5-Aminolevulinate <=> Porphobilinogen. 2 5-Aminolevulinate <=> Porphobilinogen + 2 H2O (R00036, EC 4.2.1.24). Catalysed by porphobilinogen synthase: Tmel_0709.
(4) Porphobilinogen <=> Hydroxymethylbilane. 4 Porphobilinogen + H2O <=> Hydroxymethylbilane + 4 Ammonia (R00084, EC 2.5.1.61). Catalysed by hydroxymethylbilane synthase: Tmel_0707.
(5) Hydroxymethylbilane <=> Uroporphyrinogen III. Hydroxymethylbilane <=> Uroporphyrinogen III + H2O (R03165, EC 4.2.1.75). Catalysed by uroporphyrinogen III methyltransferase / synthase: Tmel_0708.
(6) Uroporphyrinogen III <=> Precorrin 2. Reaction R03194 (Tmel_0708), as in step 1 of module M00924.
(7) Precorrin 2 <=> Sirohydrochlorin. Reaction R03947 (Tmel_0710), as in step 2 of module M00924.
(8) Sirohydrochlorin <=> Siroheme. Reaction R02864. No gene is listed for this step.

De novo pyrimidine biosynthesis, glutamine (+ PRPP) => UMP (module M00051, partly present)
(1) L-Glutamine <=> Carbamoyl phosphate. Reaction R00575. No gene is listed for this step.
(2) Carbamoyl phosphate <=> N-Carbamoyl-L-aspartate. Carbamoyl phosphate + L-Aspartate <=> Orthophosphate + N-Carbamoyl-L-aspartate (R01397, EC 2.1.3.2). Catalysed by aspartate carbamoyltransferase: Tmel_1193.
(3) N-Carbamoyl-L-aspartate <=> (S)-Dihydroorotate. (S)-Dihydroorotate + H2O <=> N-Carbamoyl-L-aspartate (R01993, EC 3.5.2.3). Catalysed by dihydroorotase: Tmel_0265.
(4) (S)-Dihydroorotate <=> Orotate. (S)-Dihydroorotate + Fumarate <=> Orotate + Succinate (R01867, EC 1.3.98.1). Catalysed by dihydroorotate dehydrogenase (fumarate): Tmel_0121. Alternatively: (S)-Dihydroorotate + NAD+ <=> Orotate + H+ + NADH (R01869, EC 1.3.1.14). Catalysed by dihydroorotate dehydrogenase electron transfer subunit: Tmel_0266; dihydroorotate dehydrogenase (NAD+) catalytic subunit: Tmel_0267.
(5) Orotate + 5-Phospho-alpha-D-ribose 1-diphosphate <=> Orotidine 5'-phosphate. Orotidine 5'-phosphate + Diphosphate <=> Orotate + 5-Phospho-alpha-D-ribose 1-diphosphate (R01870, EC 2.4.2.10). Catalysed by orotate phosphoribosyltransferase: Tmel_0269.
(6) Orotidine 5'-phosphate <=> UMP. Orotidine 5'-phosphate <=> UMP + CO2 (R00965, EC 4.1.1.23). Catalysed by orotidine-5'-phosphate decarboxylase: Tmel_0268.

Pimeloyl-ACP biosynthesis, BioC-BioH pathway, malonyl-ACP => pimeloyl-ACP (module M00572, partly present)
(1) Malonyl-[acyl-carrier protein] <=> Malonyl-[acp] methyl ester. Reaction R09543. No gene is listed for this step.
(2) Malonyl-[acp] methyl ester <=> 3-Ketoglutaryl-[acp] methyl ester. Malonyl-[acp] methyl ester + Malonyl-[acyl-carrier protein] <=> 3-Ketoglutaryl-[acp] methyl ester + CO2 + Acyl-carrier protein (R10115, EC 2.3.1.179). Catalysed by 3-oxoacyl-[acyl-carrier-protein] synthase II: Tmel_1585.
(3) 3-Ketoglutaryl-[acp] methyl ester <=> 3-Hydroxyglutaryl-[acp] methyl ester. 3-Ketoglutaryl-[acp] methyl ester + NADPH + H+ <=> 3-Hydroxyglutaryl-[acp] methyl ester + NADP+ (R10116, EC 1.1.1.100). Catalysed by 3-oxoacyl-[acyl-carrier protein] reductase: Tmel_1835.
(4) 3-Hydroxyglutaryl-[acp] methyl ester <=> Enoylglutaryl-[acp] methyl ester. 3-Hydroxyglutaryl-[acp] methyl ester <=> Enoylglutaryl-[acp] methyl ester + H2O (R10117, EC 4.2.1.59). Catalysed by 3-hydroxyacyl-[acyl-carrier-protein] dehydratase: Tmel_1586.
(5) Enoylglutaryl-[acp] methyl ester <=> Glutaryl-[acp] methyl ester. Reaction R10118. No gene is listed for this step.
(6) Glutaryl-[acp] methyl ester <=> 3-Ketopimeloyl-[acp] methyl ester. Glutaryl-[acp] methyl ester + Malonyl-[acyl-carrier protein] <=> 3-Ketopimeloyl-[acp] methyl ester + CO2 + Acyl-carrier protein (R10119, EC 2.3.1.179). Catalysed by 3-oxoacyl-[acyl-carrier-protein] synthase II: Tmel_1585.
(7) 3-Ketopimeloyl-[acp] methyl ester <=> 3-Hydroxypimeloyl-[acp] methyl ester. 3-Ketopimeloyl-[acp] methyl ester + NADPH + H+ <=> 3-Hydroxypimeloyl-[acp] methyl ester + NADP+ (R10120, EC 1.1.1.100). Catalysed by 3-oxoacyl-[acyl-carrier protein] reductase: Tmel_1835.
(8) 3-Hydroxypimeloyl-[acp] methyl ester <=> Enoylpimeloyl-[acp] methyl ester. 3-Hydroxypimeloyl-[acp] methyl ester <=> Enoylpimeloyl-[acp] methyl ester + H2O (R10121, EC 4.2.1.59). Catalysed by 3-hydroxyacyl-[acyl-carrier-protein] dehydratase: Tmel_1586.
(9) Enoylpimeloyl-[acp] methyl ester <=> Pimeloyl-[acyl-carrier protein] methyl ester. Reaction R10122. No gene is listed for this step.
(10) Pimeloyl-[acyl-carrier protein] methyl ester <=> Pimeloyl-[acyl-carrier protein]. Reaction R09725. No gene is listed for this step.

Cobalamin biosynthesis, aerobic, uroporphyrinogen III => precorrin 2 => cobyrinate a,c-diamide (module M00925, partly present)
(1) Uroporphyrinogen III <=> Precorrin 2. Reaction R03194 (Tmel_0708), as in step 1 of module M00924.
(2) Precorrin 2 <=> Precorrin 3A. S-Adenosyl-L-methionine + Precorrin 2 <=> S-Adenosyl-L-homocysteine + Precorrin 3A + H+ (R03948, EC 2.1.1.130). Catalysed by precorrin-2/cobalt-factor-2 C20-methyltransferase: Tmel_0701.
(3) Precorrin 3A <=> Precorrin 3B. Reaction R05217. No gene is listed for this step.
(4) Precorrin 3B <=> Precorrin 4. S-Adenosyl-L-methionine + Precorrin 3B <=> S-Adenosyl-L-homocysteine + Precorrin 4 (R05180, EC 2.1.1.131). Catalysed by precorrin-3B C17-methyltransferase / cobalt-factor III methyltransferase: Tmel_0704.
(5) Precorrin 4 <=> Precorrin 5. S-Adenosyl-L-methionine + Precorrin 4 <=> S-Adenosyl-L-homocysteine + Precorrin 5 (R05181, EC 2.1.1.133). Catalysed by precorrin-4/cobalt-precorrin-4 C11-methyltransferase: Tmel_0702.
(6) Precorrin 5 <=> Precorrin 6X. Reaction R05219. No gene is listed for this step.
(7) Precorrin 6X <=> Precorrin 6Y. Precorrin 6Y + NADP+ <=> Precorrin 6X + NADPH + H+ (R05150, EC 1.3.1.54). Catalysed by precorrin-6A/cobalt-precorrin-6A reductase: Tmel_0705.
(8) Precorrin 6Y <=> Precorrin 8X. Reaction R05149. No gene is listed for this step.
(9) Precorrin 8X <=> Hydrogenobyrinate (R05177, EC 5.4.99.61). Catalysed by precorrin-8X/cobalt-precorrin-8 methylmutase: Tmel_0697.
(10) Hydrogenobyrinate <=> Hydrogenobyrinate a,c diamide. Reaction R05224. No gene is listed for this step.
(11) Hydrogenobyrinate a,c diamide <=> Cob(II)yrinate a,c diamide. Reaction R05227. No gene is listed for this step.

PreQ1 biosynthesis, GTP => 7-Aminomethyl-7-deazaguanine (module M00988, partly present)
(1) GTP <=> Formamidopyrimidine nucleoside triphosphate. Reaction R00428 (Tmel_0531), as in step 1 of module M00126.
(2) Formamidopyrimidine nucleoside triphosphate <=> 2,5-Diaminopyrimidine nucleoside triphosphate. Reaction R05046 (Tmel_0531), as in step 2 of module M00126.
(3) 2,5-Diaminopyrimidine nucleoside triphosphate <=> 2,5-Diamino-6-(5'-triphosphoryl-3',4'-trihydroxy-2'-oxopentyl)-amino-4-oxopyrimidine. Reaction R05048 (Tmel_0531), as in step 3 of module M00126.
(4) 2,5-Diamino-6-(5'-triphosphoryl-3',4'-trihydroxy-2'-oxopentyl)-amino-4-oxopyrimidine <=> 7,8-Dihydroneopterin 3'-triphosphate. Reaction R04639 (Tmel_0531), as in step 4 of module M00126.
(5) 7,8-Dihydroneopterin 3'-triphosphate <=> 6-Carboxy-5,6,7,8-tetrahydropterin. 7,8-Dihydroneopterin 3'-triphosphate + H2O <=> 6-Carboxy-5,6,7,8-tetrahydropterin + Acetaldehyde + Triphosphate (R09959, EC 4.1.2.50). Catalysed by 6-pyruvoyltetrahydropterin/6-carboxytetrahydropterin synthase: Tmel_1258.
(6) 6-Carboxy-5,6,7,8-tetrahydropterin <=> 7-Carboxy-7-carbaguanine. Reaction R10002. No gene is listed for this step.
(7) 7-Carboxy-7-carbaguanine <=> 7-Cyano-7-carbaguanine. Reaction R09978. No gene is listed for this step.
(8) 7-Cyano-7-carbaguanine <=> 7-Aminomethyl-7-carbaguanine. 7-Aminomethyl-7-carbaguanine + 2 NADP+ <=> 7-Cyano-7-carbaguanine + 2 NADPH + 2 H+ (R07605, EC 1.7.1.13). Catalysed by 7-cyano-7-deazaguanine reductase: Tmel_0200.

Thiamine biosynthesis, prokaryotes, AIR (+ DXP/tyrosine) => TMP/TPP (module M00127, partly present)
(1) Sulfur-carrier protein <=> Adenylyl-[sulfur-carrier protein]. Reaction R07459. No gene is listed for this step.
(2) Adenylyl-[sulfur-carrier protein] <=> Thiocarboxy-[sulfur-carrier protein]. [Enzyme]-S-sulfanylcysteine + Adenylyl-[sulfur-carrier protein] + Reduced acceptor <=> AMP + Thiocarboxy-[sulfur-carrier protein] + [Enzyme]-cysteine + Acceptor (R07461, EC 2.8.1.4). Catalysed by tRNA uracil 4-sulfurtransferase: Tmel_0130.
(3) New starting compound: L-Tyrosine <=> Iminoglycine. L-Tyrosine + S-Adenosyl-L-methionine + Reduced acceptor <=> Iminoglycine + 4-Cresol + 5'-Deoxyadenosine + L-Methionine + Acceptor (R10246, EC 4.1.99.19). Catalysed by 2-iminoacetate synthase: Tmel_1599.
